Organism: Drosophila melanogaster
Category: Metabolic

Summary:
A triglyceride (TG, triacylglycerol, TAG, or triacylglyceride) is an ester derived from glycerol and three fatty acids. Triglycerides are the main constituents of body fat in humans and other animals, as well as vegetable fat (Wikipedia). De novo biosynthesis of triglycerides is also known as the phosphatidic acid pathway. All membrane-localized enzymes are coloured dark green in the image. First, dihydroxyacetone phosphate (or glycerone phosphate) from glycolysis is used by the cytoplasmic enzyme glycerol-3-phosphate dehydrogenase [NAD(+)] to synthesize sn-glycerol 3-phosphate. Second, the mitochondrial outer membrane enzyme glycerol-3-phosphate acyltransferase esterifies an acyl-group to the sn-1 position of sn-glycerol 3-phosphate to form 1-acyl-sn-glycerol 3-phosphate (lysophosphatidic acid or LPA). The next three steps are localized to the endoplasmic reticulum membrane. The enzyme 1-acyl-sn-glycerol-3-phosphate acyltransferase converts LPA into phosphatidic acid (1,2-diacyl-sn-glycerol 3-phosphate) by esterifying an acyl-group to the sn-2 position of the glycerol backbone. Next, phosphatidate phosphatase catalyzes the conversion of phosphatidic acid into diacylglycerol. Last, the enzyme diacylglycerol O-acyltransferase synthesizes triacylglycerol from diacylglycerol and a fatty acyl-CoA.

Proteins:
Putative phosphatidate phosphatase (wun, Q9V576); BcDNA.GH07066 (mino, Q9Y137); O-acyltransferase (CG8112, Q8MYW9); 1-acyl-sn-glycerol-3-phosphate acyltransferase (Agpat1, Q9VYJ4); Glycerol-3-phosphate dehydrogenase [NAD(+)], cytoplasmic (Gpdh, Q9VML0)

Metabolites:
Coenzyme A; DG(18:1(11Z)/18:2(9Z,12Z)/0:0); Dihydroxyacetone phosphate; Glycerol 3-phosphate; Hydrogen Ion; LPA(18:1(11Z)/0:0); Linoleoyl-CoA; NAD; NADH; PA(18:1(11Z)/18:2(9Z,12Z)); Phosphate; Stearidonoyl-CoA; TG(18:1(11Z)/18:2(9Z,12Z)/18:4(6Z,9Z,12Z,15Z)); Water; cis-Vaccenoyl-CoA

Reactions:
1. NADH + Dihydroxyacetone phosphate + Hydrogen Ion => NAD + Glycerol 3-phosphate; catalyst: Glycerol-3-phosphate dehydrogenase [NAD(+)], cytoplasmic (Gpdh)
2. Glycerol 3-phosphate + cis-Vaccenoyl-CoA => Coenzyme A + LPA(18:1(11Z)/0:0); catalyst: BcDNA.GH07066 (mino)
3. Transport: LPA(18:1(11Z)/0:0) [Mitochondrial Outer Membrane] => LPA(18:1(11Z)/0:0) [Endoplasmic Reticulum Membrane]
4. Linoleoyl-CoA + LPA(18:1(11Z)/0:0) => Coenzyme A + PA(18:1(11Z)/18:2(9Z,12Z)); catalyst: 1-acyl-sn-glycerol-3-phosphate acyltransferase (Agpat1)
5. Water + PA(18:1(11Z)/18:2(9Z,12Z)) => DG(18:1(11Z)/18:2(9Z,12Z)/0:0) + Phosphate; catalyst: Phosphatidate phosphatase (wun)
6. DG(18:1(11Z)/18:2(9Z,12Z)/0:0) + Stearidonoyl-CoA => Coenzyme A + TG(18:1(11Z)/18:2(9Z,12Z)/18:4(6Z,9Z,12Z,15Z)); catalyst: O-acyltransferase (CG8112)

Linked pathways:
Glycolysis via Dihydroxyacetone phosphate

Pathway: De Novo Triacylglycerol Biosynthesis TG(18:1(11Z)/18:2(9Z,12Z)/18:4(6Z,9Z,12Z,15Z)) (SMP0096113, PW097136)